One subsystem of AGORA2 Escherichia coli O32 H37 str P4, a genome-scale metabolic model of Escherichia coli O32 H37 str P4, version 2.01: 77 reactions and 48 genes.

- 2,3-cyclic UMP(1-) + H2O → 3-UMP(2-) + H+ in the cytosol. 2,3-Cyclic UMP 3-nucleotidohydrolase (EC 3.1.4.16), encoded by UWO_RS15255.
- 2,3-Cyclic CMP + H2O → 3-cmp + H+ in the cytosol. 2,3-Cyclic CMP 3-nucleotidohydrolase (EC 3.1.4.16), encoded by UWO_RS15255.
- 2,3-Cyclic AMP + H2O → 3-AMP(2-) + H+ in the cytosol. 2,3-Cyclic AMP 3-nucleotidohydrolase (EC 3.1.4.16), encoded by UWO_RS15255.
- 2,3-Cyclic GMP + H2O → 3-GMP + H+ in the cytosol. 2,3-Cyclic GMP 3-nucleotidohydrolase (EC 3.1.4.16), encoded by UWO_RS15255.
- AMP + ATP ⇌ 2 ADP in the cytosol. Adenylate Kinase (EC 2.7.4.3), encoded by 1167694.3.2985_17.peg.
- AMP + triphosphate(5-) ⇌ ADP + Diphosphate in the cytosol. adenylate kinase (Inorganic triphosphate) (EC 2.7.4.3), encoded by UWO_RS08450.
- AMP + GTP ⇌ ADP + GDP in the cytosol. Adentylate Kinase (GTP) (EC 2.7.4.10, 2.7.4.4), encoded by 1167694.3.2985_17.peg.
- ATP → 3,5-cyclic AMP(1-) + Diphosphate in the cytosol. Adenylate Cyclase (EC 4.6.1.1), encoded by (UWO_RS07130 or UWO_RS05585) or (UWO_RS05585 or UWO_RS07130).
- ADPribose + H2O → AMP + 2 H+ + alpha-D-Ribose 5-phosphate in the cytosol. ADPribose Diphosphatase (EC 3.6.1.13), encoded by UWO_RS07040.
- AMP + H2O → Adenine + alpha-D-Ribose 5-phosphate in the cytosol. AMP nucleosidase (EC 3.2.2.4), encoded by UWO_RS21570.
- Adenine + H2O + H+ → Hypoxanthine + Ammonium in the cytosol. adenine deaminase (EC 3.5.4.2), encoded by UWO_RS13450.
- H2O + Hypoxanthine + NAD+ → H+ + NADH + Xanthine in the cytosol. hypoxanthine dehydrogenase (EC 1.17.1.4), encoded by UWO_RS11845 or UWO_RS11130 or UWO_RS11135 or UWO_RS11140.
- phosphate + xanthosine ⇌ alpha-D-Ribose 1-phosphate + Xanthine in the cytosol. Purine-Nucleoside Phosphorylase (Xanthosine) (EC 2.4.2.-, 2.4.2.1), encoded by UWO_RS01695 or UWO_RS16485.
- Adenosine + phosphate ⇌ Adenine + alpha-D-Ribose 1-phosphate in the cytosol. Purine-Nucleoside Phosphorylase (Adenosine) (EC 2.4.2.1), encoded by UWO_RS01695 or UWO_RS16485.
- P(1),P(4)-bis(5-adenosyl) tetraphosphate(4-) + H2O → 2 ADP + 2 H+ in the cytosol. Ap4A hydrolase (EC 3.6.1.41), encoded by UWO_RS09415.
- H2O + adenosine 3,5-bismonophosphate(4-) → AMP + phosphate in the cytosol. 3, 5-Bisphosphate Nucleotidase (EC 3.1.3.7, 3.1.3.97), encoded by UWO_RS15260.
- ATP + Cytidine → ADP + CMP + H+ in the cytosol. ATPcytidine 5-Phosphotransferase (EC 2.7.1.213, 2.7.1.48), encoded by UWO_RS21085.
- Cytidine + GTP → CMP + GDP + H+ in the cytosol. cytidine kinase (GTP) (EC 2.7.1.213, 2.7.1.48), encoded by UWO_RS21085.
- ATP + CMP ⇌ ADP + CDP in the cytosol. Cytidylate Kinase (CMP) (EC 2.7.4.14, 2.7.4.25), encoded by UWO_RS19845.
- AMP + CTP ⇌ ADP + CDP in the cytosol. adenylate kinase (CTP), encoded by 1167694.3.2985_17.peg.
- ATP + CDP ⇌ ADP + CTP in the cytosol. Nucleoside-Diphosphate Kinase (ATP:CDP) (EC 2.7.4.6), encoded by UWO_RS15955.
- CTP + H2O + H+ → Ammonium + UTP in the cytosol. dCTP deaminase (EC 3.5.4.13), encoded by UWO_RS21090.
- ATP + Ammonium + UTP → ADP + CTP + 2 H+ + phosphate in the cytosol. CTP Synthase (NH3) (EC 6.3.4.2), encoded by UWO_RS10695.
- CTP + Reduced thioredoxin → dCTP + H2O + Oxidized thioredoxin in the cytosol. ribonucleoside-triphosphate reductase (CTP) (EC 1.17.4.2), encoded by UWO_RS15360.
- AMP + dCTP ⇌ ADP + dCDP in the cytosol. adenylate kinase (dCTP), encoded by 1167694.3.2985_17.peg.
- ATP + dCMP ⇌ ADP + dCDP in the cytosol. Cytidylate Kinase (dCMP) (EC 2.7.4.13, 2.7.4.14, 2.7.4.25), encoded by UWO_RS19845.
- ATP + dCDP ⇌ ADP + dCTP in the cytosol. Nucleoside-Diphosphate Kinase (ATP:dCDP) (EC 2.7.4.6), encoded by UWO_RS15955.
- dCTP + H2O + H+ → dUTP + Ammonium in the cytosol. dCTP deaminase (EC 3.5.4.13), encoded by UWO_RS21090.
- AMP + dUTP ⇌ ADP + dUDP in the cytosol. adenylate kinase (dUTP), encoded by 1167694.3.2985_17.peg.
- ATP + dUDP ⇌ ADP + dUTP in the cytosol. Nucleoside-Diphosphate Kinase (ATP:dUDP) (EC 2.7.4.6), encoded by UWO_RS15955.
- Cytidine + UTP → CMP + H+ + UDP in the cytosol. UTPcytidine 5-phosphotransferase (EC 2.7.1.48), encoded by UWO_RS21085.
- ATP + UDP ⇌ ADP + UTP in the cytosol. Nucleoside-Diphosphate Kinase (ATP:UDP) (EC 2.7.4.6), encoded by 1167694.3.1393_16.peg.
- Reduced thioredoxin + UTP → dUTP + H2O + Oxidized thioredoxin in the cytosol. ribonucleoside-triphosphate reductase (UTP) (EC 1.17.4.2), encoded by UWO_RS15360.
- AMP + UTP ⇌ ADP + UDP in the cytosol. Uridine triphosphate:AMP phosphotransferase (EC 2.7.4.10), encoded by 1167694.3.2985_17.peg.
- CDP + Reduced thioredoxin → dCDP + H2O + Oxidized thioredoxin in the cytosol. Ribonucleoside-Diphosphate Reductase (CDP) (EC 1.17.4.1), encoded by UWO_RS17250 or (UWO_RS02815 and UWO_RS02810 and UWO_RS02820) or UWO_RS17255.
- ATP + dGMP ⇌ ADP + dGDP in the cytosol. Deoxyguanylate Kinase (dGMP:ATP) (EC 2.7.4.12, 2.7.4.13, 2.7.4.8), encoded by UWO_RS13590 or UWO_RS00920.
- AMP + dGTP ⇌ ADP + dGDP in the cytosol. adenylate kinase (dGTP), encoded by 1167694.3.2985_17.peg.
- ATP + dGDP ⇌ ADP + dGTP in the cytosol. Nucleoside-Diphosphate Kinase (ATP:dGDP) (EC 2.7.4.6), encoded by UWO_RS15955.
- ATP + Deoxyuridine → ADP + dUMP + H+ in the cytosol. Deoxyuridine Kinase (ATP:Deoxyuridine) (EC 2.7.1.145, 2.7.1.21), encoded by UWO_RS10560.
- dUMP + 5,10-Methylenetetrahydrofolate → 7,8-Dihydrofolate + dTMP in the cytosol. Thymidylate Synthase (EC 2.1.1.45), encoded by 1167694.3.2459_20.peg.
- ATP + dTMP → ADP + dTDP in the cytosol. DTMP Kinase (EC 2.7.4.12, 2.7.4.13, 2.7.4.9), encoded by UWO_RS12500.
- AMP + dTTP ⇌ ADP + dTDP in the cytosol. adenylate kinase (dTTP), encoded by 1167694.3.2985_17.peg.
- ATP + dTDP ⇌ ADP + dTTP in the cytosol. Nucleoside-Diphosphate Kinase (ATP:dTDP) (EC 2.7.4.6), encoded by UWO_RS15955.
- Deoxyuridine + phosphate ⇌ 2-Deoxy-D-ribose 1-phosphate + uracil in the cytosol. Deoxyuridine Phosphorylase (EC 2.4.2.1, 2.4.2.2, 2.4.2.3, 2.4.2.4), encoded by UWO_RS01695.
- Guanosine 3-diphosphate 5-triphosphate + H2O → H+ + phosphate + Guanosine 3,5-bis(diphosphate) in the cytosol. guanosine-5-triphosphate,3-diphosphate diphosphatase (EC 3.6.1.40), encoded by UWO_RS05725.
- H2O + Guanosine 3,5-bis(diphosphate) → GDP + Diphosphate in the cytosol. guanosine-3,5-bis(diphosphate) 3-diphosphatase (EC 3.1.7.2), encoded by UWO_RS10715 or UWO_RS13580.
- H2O + Inosine → Hypoxanthine + D-ribose in the cytosol. Inosine hydrolase (EC 3.2.2.8), encoded by UWO_RS09320 or UWO_RS20645.
- ATP + GDP ⇌ ADP + GTP in the cytosol. Nucleoside-Diphosphate Kinase (ATP:GDP) (EC 2.7.4.6), encoded by UWO_RS15955.
- dAMP(2-) + H2O → 2-deoxyadenosine + phosphate in the cytosol. 5-Nucleotidase (dAMP) (EC 3.1.3.5, 3.1.3.89), encoded by UWO_RS08480.
- 2-deoxyadenosine + H2O + H+ → Deoxyinosine + Ammonium in the cytosol. Deoxyadenosine Deaminase (EC 3.5.4.4), encoded by UWO_RS18235.
- AMP + H2O → Adenosine + phosphate in the cytosol. 5-Nucleotidase (AMP) (EC 3.1.3.5), encoded by UWO_RS08480.
- dGMP + H2O → Deoxyguanosine + phosphate in the cytosol. 5-Nucleotidase (dGMP) (EC 3.1.3.5, 3.1.3.89), encoded by UWO_RS08480.
- ADP + Reduced thioredoxin → dADP + H2O + Oxidized thioredoxin in the cytosol. Ribonucleoside-Diphosphate Reductase (ADP) (EC 1.17.4.1), encoded by UWO_RS17250 or (UWO_RS02820 and UWO_RS02815 and UWO_RS02810) or UWO_RS17255.
- AMP + dATP ⇌ ADP + dADP in the cytosol. adenylate kinase (dATP), encoded by 1167694.3.2985_17.peg.
- dATP + GMP ⇌ dADP + GDP in the cytosol. guanylate kinase (GMPdATP) (EC 2.7.4.8), encoded by UWO_RS00920 or UWO_RS13590.
- ATP + dADP ⇌ ADP + dATP in the cytosol. Nucleoside-Diphosphate Kinase (ATP:dADP) (EC 2.7.4.6), encoded by UWO_RS15955.
- ATP + dAMP(2-) ⇌ ADP + dADP in the cytosol. ATP:AMP Phosphotransferase Ec:2.7.4.11, encoded by UWO_RS08450.
- GDP + Reduced thioredoxin → dGDP + H2O + Oxidized thioredoxin in the cytosol. Ribonucleoside-Diphosphate Reductase (GDP) (EC 1.17.4.1), encoded by UWO_RS17250 or (UWO_RS02810 and UWO_RS02815 and UWO_RS02820) or UWO_RS17255.
- Reduced thioredoxin + UDP → dUDP + H2O + Oxidized thioredoxin in the cytosol. Ribonucleoside-Diphosphate Reductase (UDP) (EC 1.17.4.1), encoded by UWO_RS17250 or (UWO_RS02820 and UWO_RS02815 and UWO_RS02810) or UWO_RS17255.
- ATP + Reduced thioredoxin → dATP + H2O + Oxidized thioredoxin in the cytosol. ribonucleoside-triphosphate reductase (ATP) (EC 1.17.4.2), encoded by UWO_RS15360.
- GTP + Reduced thioredoxin → dGTP + H2O + Oxidized thioredoxin in the cytosol. ribonucleoside-triphosphate reductase (GTP) (EC 1.17.4.2), encoded by UWO_RS15360.
- ATP + H+ + sulfate → 5-adenylyl sulfate(2-) + Diphosphate in the cytosol. Sulfate Adenylyltransferase (EC 2.7.7.4), encoded by 1167694.3.4074_10.peg or 1167694.3.4075_9.peg.
- 5-adenylyl sulfate(2-) + ATP → ADP + H+ + Phosphoadenosine phosphosulfate in the cytosol. Adenylyl-Sulfate Kinase (EC 2.7.1.25), encoded by 1167694.3.4076.peg.
- ATP + Thymidine → ADP + dTMP + H+ in the cytosol. Thymidine Kinase (ATP:Thymidine) (EC 2.7.1.145, 2.7.1.21), encoded by UWO_RS10560.
- ATP + UMP ⇌ ADP + UDP in the cytosol. UMP Kinase (EC 2.7.4.14, 2.7.4.22, 2.7.4.4), no gene assigned.
- L-aspartate + GTP + IMP → N6-(1,2-Dicarboxyethyl)-AMP + GDP + 2 H+ + phosphate in the cytosol. Adenylosuccinate Synthase (EC 6.3.4.4), encoded by 1167694.3.1587.peg.
- Cytidine + ITP(3-) → CMP + H+ + IDP(3-) in the cytosol. ITPcytidine 5-phosphotransferase (EC 2.7.4.14), encoded by UWO_RS19845.
- ATP + IDP(3-) ⇌ ADP + ITP(3-) in the cytosol. Nucleoside-Diphosphate Kinase (ATP:IDP) (EC 2.7.4.6), encoded by UWO_RS15955.
- ATP + GMP ⇌ ADP + GDP in the cytosol. Guanylate Kinase (GMP:ATP) (EC 2.7.4.8), encoded by UWO_RS00920 or UWO_RS13590.
- GMP + 2 H+ + NADPH → IMP + NADP+ + Ammonium in the cytosol. GMP Reductase (EC 1.7.1.7), encoded by 1167694.3.2724.peg.
- H2O + IMP + NAD+ → H+ + NADH + Xanthosine 5-phosphate in the cytosol. IMP Dehydrogenase (EC 1.1.1.205), encoded by 1167694.3.1381_19.peg.
- ATP + L-glutamine + H2O + Xanthosine 5-phosphate → AMP + L-glutamate + GMP + 2 H+ + Diphosphate in the cytosol. GMP Synthase (EC 6.3.5.2), encoded by 1167694.3.1382_17.peg.
- GMP + H2O → Guanosine + phosphate in the cytosol. 5-Nucleotidase (GMP) (EC 3.1.3.5), encoded by UWO_RS08480.
- Guanosine + H2O → Guanine + D-ribose in the cytosol. Guanosine ribohydrolase (EC 3.2.2.1), encoded by UWO_RS09320 or UWO_RS20645.
- ATP + Guanosine → ADP + GMP + H+ in the cytosol. guanosine kinase (EC 2.7.1.73), encoded by UWO_RS08465.
- H2O + Xanthosine 5-phosphate → phosphate + xanthosine in the cytosol. 5-Nucleotidase (XMP) (EC 3.1.3.5), encoded by UWO_RS08480.
- H2O + xanthosine → D-ribose + Xanthine in the cytosol. Xanthosine hydrolase (EC 3.2.2.8), encoded by UWO_RS09320 or UWO_RS20645.

Genes: UWO_RS15255, UWO_RS13450, 1167694.3.2985_17.peg, UWO_RS08450, UWO_RS07130, UWO_RS05585, UWO_RS07040, 1167694.3.4076.peg, 1167694.3.1587.peg, UWO_RS21570, UWO_RS09415, UWO_RS15260, UWO_RS10695, UWO_RS21085, UWO_RS19845, UWO_RS18235, UWO_RS21090, UWO_RS13590, UWO_RS00920, UWO_RS12500, UWO_RS10560, UWO_RS01695, 1167694.3.2724.peg, 1167694.3.1382_17.peg, UWO_RS09320, UWO_RS20645, UWO_RS08465, UWO_RS05725, UWO_RS11845, UWO_RS11130, UWO_RS11135, UWO_RS11140, 1167694.3.1381_19.peg, UWO_RS15955, 1167694.3.1393_16.peg, UWO_RS08480, UWO_RS10715, UWO_RS13580, UWO_RS16485, UWO_RS17250, UWO_RS02820, UWO_RS02815, UWO_RS02810, UWO_RS17255, UWO_RS15360, 1167694.3.4074_10.peg, 1167694.3.4075_9.peg, 1167694.3.2459_20.peg

Subsystem: Nucleotide interconversion